Model Exported from COBRA Toolbox (Ampholyt/ppa-yli-comparison): Transport, lipid particle
Organism: Yarrowia lipolytica CLIB122
28 reactions.

reaction | equation | compartment | EC | gene rule | PMID
1759: ergosterol transport | ergosterol (m1000) <=> ergosterol (m1215) | cytoplasm | - | - | -
1827: H+ diffusion | H+_p+1 (m10) <=> H+_p+1 (m1249) | cytoplasm | - | - | -
2125: coenzyme A: cytoplasm to LP | CoA (m69) <=> CoA (m573) | cytoplasm | - | - | -
3571: hexadecanoate (n-C16:0) transport, cytoplasm-lipid particle | palmitate (m1223) <=> palmitate (m1483) | cytoplasm | - | - | -
3572: hexadecenoate (n-C16:1) transport, cytoplasm-lipid particle | palmitoleate (m1224) <=> palmitoleate (m1485) | cytoplasm | - | - | -
3573: octadecanoate (n-C18:0) transport, cytoplasm-lipid particle | stearate (m1096) <=> stearate (m1487) | cytoplasm | - | - | -
3574: octadecenoate (n-C18:1) transport, cytoplasm-lipid particle | oleate (m1467) <=> oleate (m1489) | cytoplasm | - | - | -
3575: lauroyl-CoA transport, cytoplasm-lipid particle | lauroyl-CoA (m1514) <=> lauroyl-CoA (m1480) | cytoplasm | - | - | -
3576: myristoyl-CoA transport, cytoplasm-lipid particle | myristoyl-CoA (m1515) <=> myristoyl-CoA (m1482) | cytoplasm | - | - | -
3577: palmitoyl-CoA transport, cytoplasm-lipid particle | palmitoyl-CoA (m1349) <=> palmitoyl-CoA (m1484) | cytoplasm | - | - | -
3578: palmitoleoyl-CoA transport, cytoplasm-lipid particle | palmitoleoyl-CoA (m1516) <=> palmitoleoyl-CoA (m1486) | cytoplasm | - | - | -
3579: stearoyl-CoA transport, cytoplasm-lipid particle | stearoyl-CoA (m1409) <=> stearoyl-CoA (m1488) | cytoplasm | - | - | -
3580: oleoyl-CoA transport, cytoplasm-lipid particle | oleoyl-CoA (m1517) <=> oleoyl-CoA (m1490) | cytoplasm | - | - | -
3581: glycerol 3-phosphate transport, cytoplasm-lipid particle | glycerol 3-phosphate (m562) <=> glycerol 3-phosphate (m576) | cytoplasm | - | - | -
3582: dihydroxyacetone phosphate transport, cytoplasm-lipid particle | dihydroxyacetone phosphate (m456) <=> dihydroxyacetone phosphate (m571) | cytoplasm | - | - | -
3583: NADPH transport, cytoplasm-lipid particle | NADPH (m40) <=> NADPH (m1609) | cytoplasm | - | - | -
3584: NADP(+) transport, cytoplasm-lipid particle | NADP(+) (m41) <=> NADP(+) (m1610) | cytoplasm | - | - | -
3585: ATP transport, cytoplasm-lipid particle | ATP (m141) <=> ATP (m1477) | cytoplasm | - | - | -
3586: AMP transport, cytoplasm-lipid particle | AMP (m86) <=> AMP (m1479) | cytoplasm | - | - | -
3587: diphosphate transport, cytoplasm-lipid particle | diphosphate (m203) <=> diphosphate (m413) | cytoplasm | - | - | -
3596: H2O transport, cytoplasm-lipid particle | H2O (m32) <=> H2O (m1580) | cytoplasm | - | - | -
3597: glycerol transport, lipid particle-cytoplasm | glycerol (m1611) <=> glycerol (m277) | cytoplasm | - | - | -
3598: docosanoyl-CoA transport, lipid particle-cytoplasm | docosanoyl-CoA (m1509) <=> docosanoyl-CoA (m1520) | cytoplasm | - | - | -
3599: tetracosanoyl-CoA transport, lipid particle-cytoplasm | tetracosanoyl-CoA (m1511) <=> tetracosanoyl-CoA (m1374) | cytoplasm | - | - | -
3600: hexacosanoyl-CoA transport, lipid particle-cytoplasm | hexacosanoyl-CoA (m1513) <=> hexacosanoyl-CoA (m1251) | cytoplasm | - | - | -
3588g: diglyceride transport, cytoplasm-lipid particle | diglyceride (m1670) <=> diglyceride (m1642) | cytoplasm | - | - | -
yli0019: linoleoyl-CoA transport, cytoplasm-lipid particle | linoleoyl-CoA (m1798) <=> linoleoyl-CoA (m1735) | cytoplasm | - | - | -
yli0028: octadecenoate (n-C18:1) transport | linoleate (m1801) <=> linoleate (m1761) | cytoplasm | - | - | -